One subsystem of Lactobacillus delbrueckii subsp. bulgaricus (Tjmoutinho/Lactobacillus), a genome-scale metabolic model of Lactobacillus delbrueckii subsp. bulgaricus: 12 reactions and 7 genes.
The model file names no subsystems; reactions are grouped by the subsystem or pathway that their identifiers have in BiGG, VMH, KEGG or MetaCyc, so a group may be only a fragment of its pathway.

1. GTP 8,9-hydrolase, EC 3.5.4.16
   H2O + GTP -> Formamidopyrimidine nucleoside triphosphate  (cytosol)
   Genes: 1585_._15_._peg_._593

2. formamidopyrimidine nucleoside triphosphate amidohydrolase, EC 3.5.4.16
   H2O + Formamidopyrimidine nucleoside triphosphate <-> Formate + H+ + 2,5-Diaminopyrimidine nucleoside triphosphate  (cytosol)
   Genes: 1585_._15_._peg_._593

3. 2,5-Diaminopyrimidine nucleoside triphosphate mutase, EC 3.5.4.16
   2,5-Diaminopyrimidine nucleoside triphosphate <-> 2,5-Diamino-6-(5'-triphosphoryl-3',4'-trihydroxy-2'-oxopentyl)- amino-4-oxopyrimidine  (cytosol)
   Genes: 1585_._15_._peg_._593

4. 2-Amino-4-hydroxy-6-(erythro-1,2,3-trihydroxypropyl) dihydropteridine triphosphate hydrolase, EC 3.5.4.16
   2,5-Diamino-6-(5'-triphosphoryl-3',4'-trihydroxy-2'-oxopentyl)- amino-4-oxopyrimidine -> H2O + 7,8-Dihydroneopterin 3'-triphosphate  (cytosol)
   Genes: 1585_._15_._peg_._593

5. Dihydroneopterin triphosphate pyrophosphatase, EC 3.6.1.-, 3.6.1.67
   H2O + 7,8-Dihydroneopterin 3'-triphosphate -> PPi + 2 H+ + Dihydroneopterin phosphate  (cytosol)
   Genes: 1585_._15_._peg_._590

6. Dihydroneopterin monophosphate dephosphorylase, EC 3.6.1.-
   H2O + Dihydroneopterin phosphate -> Phosphate + Dihydroneopterin  (cytosol)
   Genes: 1585_._15_._peg_._590

7. 2-amino-4-hydroxy-6-(D-erythro-1,2,3-trihydroxypropyl)-7,8-dihydropteridine glycolaldehyde-lyase, EC 4.1.2.25
   Dihydroneopterin <-> Glycolaldehyde + 6-hydroxymethyl dihydropterin  (cytosol)
   Genes: 1585_._15_._peg_._594

8. ATP:2-amino-4-hydroxy-6-hydroxymethyl-7,8-dihydropteridine 6'-pyrophosphotransferase, EC 2.7.6.3
   ATP + 6-hydroxymethyl dihydropterin <-> AMP + H+ + 2-Amino-4-hydroxy-6-hydroxymethyl-7-8-dihydropteridinediphosphate  (cytosol)
   Genes: 1585_._15_._peg_._593

9. 2-amino-4-hydroxy-6-hydroxymethyl-7,8-dihydropteridine-diphosphate:4-aminobenzoate 2-amino-4-hydroxydihydropteridine-6-methenyltransferase, EC 2.5.1.15
   ABEE + 2-Amino-4-hydroxy-6-hydroxymethyl-7-8-dihydropteridinediphosphate -> PPi + H+ + Dihydropteroate  (cytosol)
   Genes: 1585_._15_._peg_._591 or 1585_._15_._peg_._1641

10. 2-amino-4-hydroxy-6-hydroxymethyl-7,8-dihydropteridine:4-aminobenzoate 2-amino-4-hydroxydihydropteridine-6-methenyltransferase, EC 2.5.1.15
   ABEE + 6-hydroxymethyl dihydropterin <-> H2O + Dihydropteroate  (cytosol)
   Genes: 1585_._15_._peg_._591 or 1585_._15_._peg_._1641

11. 7,8-dihydropteroate:L-glutamate ligase (ADP-forming), EC 6.3.2.12, 6.3.2.17
   ATP + L-Glutamate + Dihydropteroate -> ADP + Phosphate + H+ + Dihydrofolate  (cytosol)
   Genes: (1585_._15_._peg_._592 or 1585_._15_._peg_._71) and (1585_._15_._peg_._592 or 1585_._15_._peg_._71)

12. Tetrahydrofolate:L-glutamate gamma-ligase (ADP-forming), EC 6.3.2.17
   ATP + L-Glutamate + Tetrahydrofolate -> ADP + Phosphate + H+ + THF-L-glutamate  (cytosol)
   Genes: (1585_._15_._peg_._592 or 1585_._15_._peg_._71) and (1585_._15_._peg_._592 or 1585_._15_._peg_._71)

Genes: 1585_._15_._peg_._591, 1585_._15_._peg_._1641, 1585_._15_._peg_._594, 1585_._15_._peg_._590, 1585_._15_._peg_._593, 1585_._15_._peg_._592, 1585_._15_._peg_._71

Subsystem: Folate biosynthesis